One subsystem of filtered-Reactions.tbl (DriesClose/Validation-PaRMMoSaHN), a genome-scale metabolic model of an organism or community that the file does not name: 36 reactions and 12 genes.

- NAD + Ethanol ⇌ H+ + NADH + Acetaldehyde in the cytosol. Ethanol:NAD+ oxidoreductase (EC 1.1.1.1), encoded by BPNJPA_00800 or BPNJPA_09015. KEGG R00754; MetaNetX MNXR95725.
- NAD + Glycerol ⇌ H+ + NADH + D-Glyceraldehyde in the cytosol. Glycerol:NAD+ oxidoreductase (EC 1.1.1.1), encoded by BPNJPA_00800 or BPNJPA_09015 or BPNJPA_10250. KEGG R01036; MetaNetX MNXR95709.
- NAD + Retinol ⇌ H+ + NADH + Retinal in the cytosol. Retinol:NAD+ oxidoreductase (EC 1.1.1.1), encoded by BPNJPA_00800 or BPNJPA_09015. KEGG R02124; MetaNetX MNXR103439.
- H+ + NADH + Propanal ⇌ NAD + Optal in the cytosol. Propane-1,3-diol:NAD+ 1-oxidoreductase (EC 1.1.1.1), encoded by BPNJPA_00800 or BPNJPA_01710 or BPNJPA_01715 or BPNJPA_07535 or BPNJPA_09015 or BPNJPA_14555. KEGG R02377; MetaNetX MNXR95727.
- NAD + 2-phenylethanol ⇌ H+ + NADH + alpha-Tolualdehyde in the cytosol. Phenylethylalcohol:NAD+ oxidoreductase (EC 1.1.1.1), encoded by BPNJPA_00800 or BPNJPA_09015. KEGG R02611; MetaNetX MNXR95722.
- NAD + Tyrosol ⇌ H+ + NADH + 4-Hydroxyphenylacetaldehyde in the cytosol. 4-Hydroxyphenylethanol:NAD+ oxidoreductase (EC 1.1.1.1), encoded by BPNJPA_00800 or BPNJPA_09015. KEGG R04304; MetaNetX MNXR108795.
- NAD + 5beta-Cholestane-3alpha,7alpha,26-triol ⇌ H+ + NADH + 3alpha,7alpha-Dihydroxy-5beta-cholestan-26-al in the cytosol. rxn03282 (EC 1.1.1.1), encoded by BPNJPA_00800 or BPNJPA_09015. KEGG R04805; MetaNetX MNXR109129.
- NAD + 3,4-Dihydroxyphenylethyleneglycol ⇌ H+ + NADH + 3,4-Dihydroxymandelaldehyde in the cytosol. 3,4-Dihydroxyphenylethyleneglycol:NAD+ oxidoreductase (EC 1.1.1.1), encoded by BPNJPA_00800 or BPNJPA_09015. KEGG R04880; MetaNetX MNXR94833.
- NAD + Isoamyl alcohol ⇌ H+ + NADH + 3-Methylbutanal in the cytosol. 3-Methylbutanol:NAD(P) oxidoreductase (EC 1.1.1.1), encoded by BPNJPA_00800 or BPNJPA_09015. MetaNetX MNXR95720.
- NAD + 1-Naphthalenemethanol ⇌ H+ + NADH + 1-Naphthaldehyde in the cytosol. 1-hydroxymethylnaphthalene:NAD+ oxidoreductase (EC 1.1.1.1), encoded by BPNJPA_00800 or BPNJPA_09015. KEGG R06917; MetaNetX MNXR110642.
- NAD + (2-Naphthyl)methanol ⇌ H+ + NADH + 2-Naphthaldehyde in the cytosol. (2-naphthyl)methanol:NAD+ oxidoreductase (EC 1.1.1.1), encoded by BPNJPA_00800 or BPNJPA_09015. KEGG R06927; MetaNetX MNXR110652.
- H+ + NADH + Chloral hydrate → H2O + NAD + Trichloroethanol in the cytosol. Trichloroethanol:NAD+ oxidoreductase (EC 1.1.1.1), encoded by BPNJPA_00800 or BPNJPA_09015. KEGG R07105; MetaNetX MNXR110813.
- H+ + NADH + Aldophosphamide ⇌ NAD + Alcophosphamide in the cytosol. alcophosphamide:NAD+ oxidoreductase (EC 1.1.1.1), encoded by BPNJPA_00800 or BPNJPA_09015. KEGG R08281; MetaNetX MNXR111836.
- NAD + 2-Phenyl-1,3-propanediol monocarbamate ⇌ H+ + NADH + 3-Carbamoyl-2-phenylpropionaldehyde in the cytosol. 2-phenyl-1,3-propanediol monocarbamate:NAD+ oxidoreductase (EC 1.1.1.1), encoded by BPNJPA_00800 or BPNJPA_09015. KEGG R08306; MetaNetX MNXR111858.
- NAD + 4-Hydroxy-5-phenyltetrahydro-1,3-oxazin-2-one ⇌ H+ + NADH + 5-Phenyl-1,3-oxazinane-2,4-dione in the cytosol. 4-hydroxy-5-phenyltetrahydro-1,3-oxazin-2-one:NAD+ oxidoreductase (EC 1.1.1.1), encoded by BPNJPA_00800 or BPNJPA_09015. KEGG R08310; MetaNetX MNXR111862.
- NAD + trans-3-Chloro-2-propene-1-ol ⇌ H+ + NADH + 3-Chloroallyl aldehyde in the cytosol. trans-3-Chloro-2-propene-1-ol:NAD+ oxidoreductase (EC 1.1.1.1), encoded by BPNJPA_00800 or BPNJPA_09015. KEGG R05233; MetaNetX MNXR109409.
- NAD + cis-3-Chloro-2-propene-1-ol ⇌ H+ + NADH + cis-3-Chloroallyl aldehyde in the cytosol. cis-3-Chloro-2-propene-1-ol:NAD+ oxidoreductase (EC 1.1.1.1), encoded by BPNJPA_00800 or BPNJPA_09015. KEGG R05234; MetaNetX MNXR109410.
- NADP + (2R)-2,3-dihydroxy-3-methylbutanoate ⇌ H+ + NADPH + (2S)-2-hydroxy-2-methyl-3-oxobutanoate in the cytosol. (R)-2,3-Dihydroxy-3-methylbutanoate:NADP+ oxidoreductase (isomerizing) (EC 1.1.1.86, 1.1.1.89), encoded by BPNJPA_06410.
- TPP + (2S)-2-hydroxy-2-methyl-3-oxobutanoate ⇌ Pyruvate + 2-Hydroxyethyl-ThPP in the cytosol. (S)-2-Acetolactate pyruvate-lyase (carboxylating) (EC 2.2.1.6, 4.1.3.18), encoded by BPNJPA_04755 or BPNJPA_09125.
- 2 Pyruvate + H+ → CO2 + ALCTT in the cytosol. pyruvate:pyruvate acetaldehydetransferase (decarboxylating) (EC 2.2.1.6, 4.1.3.18), encoded by BPNJPA_04755 or BPNJPA_09125. KEGG R00006; MetaNetX MNXR106335.
- ALCTT + TPP ⇌ Pyruvate + 2-Hydroxyethyl-ThPP in the cytosol. 2-Acetolactate pyruvate-lyase (carboxylating) (EC 2.2.1.6, 4.1.3.18), encoded by BPNJPA_04755 or BPNJPA_09125. KEGG R03050; MetaNetX MNXR107912.
- Pyruvate + H+ + TPP → CO2 + 2-Hydroxyethyl-ThPP in the cytosol. pyruvate:thiamin diphosphate acetaldehydetransferase (decarboxylating) (EC 2.2.1.6, 4.1.3.18), encoded by BPNJPA_04755 or BPNJPA_09125. KEGG R00014; MetaNetX MNXR102428.
- 2-Hydroxyethyl-ThPP + 2-Oxobutyrate ⇌ TPP + 2-Aceto-2-hydroxybutanoate in the cytosol. (S)-2-Aceto-2-hydroxybutanoate pyruvate-lyase (carboxylating) (EC 2.2.1.6, 4.1.3.18), encoded by BPNJPA_04755 or BPNJPA_09125.
- 2-Aceto-2-hydroxybutanoate ⇌ (R)-3-Hydroxy-3-methyl-2-oxopentanoate in the cytosol. (S)-2-Aceto-2-hydroxybutanoate:NADP+ oxidoreductase (isomerizing) (EC 1.1.1.86, 1.1.1.89), encoded by BPNJPA_06410.
- NADP + 2,3-Dihydroxy-3-methylvalerate ⇌ H+ + NADPH + (R)-3-Hydroxy-3-methyl-2-oxopentanoate in the cytosol. (R)-2,3-Dihydroxy-3-methylpentanoate:NADP+ oxidoreductase (isomerizing) (EC 1.1.1.86, 1.1.1.89), encoded by BPNJPA_06410.
- H+ + NADPH + 2-Aceto-2-hydroxybutanoate ⇌ NADP + 2,3-Dihydroxy-3-methylvalerate in the cytosol. ketol-acid reductoisomerase (2-Acetolactate) (EC 1.1.1.86, 1.1.1.89), encoded by BPNJPA_06410.
- 2,3-Dihydroxy-3-methylvalerate → H2O + 3MOP in the cytosol. (R)-2,3-Dihydroxy-3-methylpentanoate hydro-lyase (EC 4.2.1.9), encoded by BPNJPA_06200 or BPNJPA_09130.
- H+ + 3MOP → CO2 + 2-Methylbutanal in the cytosol. (3S)-3-Methyl-2-oxopentanoate carboxy-lyase (EC 4.1.1.72), no gene assigned. KEGG R03894; MetaNetX MNXR94925.
- 2,3-Dihydroxy-3-methylvalerate → H2O + (R)-2-Oxo-3-methylpentanoate in the cytosol. dihydroxy-acid dehydratase (2,3-dihydroxy-3-methylpentanoate) (EC 4.2.1.9), encoded by BPNJPA_06200 or BPNJPA_09130.
- Pyruvate + H+ + 2-Oxobutyrate → CO2 + 2-Aceto-2-hydroxybutanoate in the cytosol. pyruvate:2-oxobutanoate acetaldehydetransferase (decarboxylating) (EC 2.2.1.6, 4.1.3.18), encoded by BPNJPA_04755 or BPNJPA_09125.
- 2 Pyruvate + H+ → CO2 + (2S)-2-hydroxy-2-methyl-3-oxobutanoate in the cytosol. pyruvate:pyruvate acetaldehydetransferase (decarboxylating) (EC 2.2.1.6, 4.1.3.18), encoded by BPNJPA_04755 or BPNJPA_09125.
- (2S)-2-hydroxy-2-methyl-3-oxobutanoate ⇌ 2-Oxo-3-hydroxyisovalerate in the cytosol. (S)-2-Acetolactate methylmutase (EC 1.1.1.86, 1.1.1.89), encoded by BPNJPA_06410.
- NADP + 2,3-Dihydroxy-isovalerate ⇌ H+ + NADPH + 2-Oxo-3-hydroxyisovalerate in the cytosol. (R)-2,3-Dihydroxy-3-methylbutanoate:NADP+ oxidoreductase (isomerizing) (EC 1.1.1.86, 1.1.1.89), encoded by BPNJPA_06410.
- ALCTT + H+ + NADPH → NADP + 2,3-Dihydroxy-isovalerate in the cytosol. 2,3-Dihydroxy-3-methylbutanoate:NADP+ oxidoreductase (isomerizing) (EC 1.1.1.86, 1.1.1.89), encoded by BPNJPA_06410. KEGG R03051; MetaNetX MNXR107913.
- 2,3-Dihydroxy-isovalerate → H2O + 3-Methyl-2-oxobutanoate in the cytosol. 2,3-Dihydroxy-3-methylbutanoate hydro-lyase (EC 4.2.1.9), encoded by BPNJPA_06200 or BPNJPA_09130. KEGG R01209; MetaNetX MNXR106867.
- (2R)-2,3-dihydroxy-3-methylbutanoate → H2O + 3-Methyl-2-oxobutanoate in the cytosol. (R)-2,3-Dihydroxy-3-methylbutanoate hydro-lyase (EC 4.2.1.9), encoded by BPNJPA_06200 or BPNJPA_09130.

Subsystem: pyruvate fermentation to isobutanol (engineered)